UDP-alpha-D-galactose biosynthesis in an organism or community that the file does not name
Subsystem of Fischerella-sp-NIES-3754 (paromita98/RECONSTRUCTION-OF-GENOME-SCALE-METABOLIC-MODEL), a genome-scale metabolic model of an organism or community that the file does not name. It holds 3 reactions and 1 gene.

- UDP-glucose <-> UDP-galactose in the cytosol. UDPglucose 4-epimerase (EC 5.1.3.2), encoded by NZ_AP017305_1_3971182_3972180.
- UDP-N-acetylglucosamine <-> UDP-N-acetyl-D-galactosamine in the cytosol. UDP-N-acetyl-D-glucosamine 4-epimerase (EC 5.1.3.2), encoded by NZ_AP017305_1_3971182_3972180.
- dTDPglucose <-> dTDP-galactose in the cytosol. dTDPglucose 4-epimerase (EC 5.1.3.2), encoded by NZ_AP017305_1_3971182_3972180.